One subsystem of The Consensus Genome-Scale Metabolic Model of Yeast (hongzhonglu/digital_cell_course), a genome-scale metabolic model of Saccharomyces cerevisiae S288C: 14 reactions and 2 genes.

reaction | equation | compartment | EC | gene rule | PMID
GDP-mannose antiport | GDP-alpha-D-mannose [cytoplasm] + GMP [Golgi] => GDP-alpha-D-mannose [Golgi] + GMP [cytoplasm] | several | - | VRG4 | 9395539
GDP-alpha-D-mannose transport | GDP-alpha-D-mannose [cytoplasm] <=> GDP-alpha-D-mannose [Golgi] | several | - | VRG4 | -
GDP transport | GDP [Golgi] <=> GDP [cytoplasm] | several | - | - | -
H+ diffusion | H+ [cytoplasm] <=> H+ [Golgi] | several | - | - | -
water diffusion | H2O [cytoplasm] <=> H2O [Golgi] | several | - | - | -
ceramide transport | ceramide backbone [Golgi] => ceramide backbone [cytoplasm] | several | - | - | -
inositol phosphomannosylinositol phosphoceramide transport | inositol phosphomannosylinositol phosphoceramide backbone [Golgi] => inositol phosphomannosylinositol phosphoceramide backbone [cytoplasm] | several | - | - | -
inositol-P-ceramide transport | inositol-P-ceramide backbone [Golgi] => inositol-P-ceramide backbone [cytoplasm] | several | - | - | -
mannosylinositol phosphorylceramide transport | mannosylinositol phosphorylceramide backbone [Golgi] => mannosylinositol phosphorylceramide backbone [cytoplasm] | several | - | - | -
Calcium-transporting ATPase 2 (EC 3.6.3.8) (Golgi Ca(2+)-ATPase) | H2O [Golgi] + Ca(2+) [cytoplasm] + ATP [Golgi] => H+ [Golgi] + phosphate [Golgi] + Ca(2+) [Golgi] + ADP [Golgi] | several | 3.6.3.8 | PMR1 | -
phosphate transport | phosphate [cytoplasm] <=> phosphate [Golgi] | several | - | - | -
UDP transport | UDP [cytoplasm] <=> UDP [Golgi] | several | - | - | -
UMP transport | UMP [cytoplasm] <=> UMP [Golgi] | several | - | - | -
UDP-N-acetyl-alpha-D-glucosamine transport | UDP-N-acetyl-alpha-D-glucosamine [cytoplasm] <=> UDP-N-acetyl-alpha-D-glucosamine [Golgi] | several | - | - | -

Genes: VRG4, PMR1

Subsystem: Transport [c, g]